SRR9205562.asm1 (Gibbons-Lab/2021_microbiome_course_data): Transport, Inner Membrane (part 1 of 2)
Organism: an organism or community that the file does not name
223 reactions and 84 genes.
The model file names no subsystems; reactions are grouped by the subsystem or pathway that their identifiers have in BiGG, VMH, KEGG or MetaCyc, so a group may be only a fragment of its pathway.

1. 1,2 diacylglycerol transport via flipping (periplasm to cytoplasm, n-C12:0) (12DGR120tipp)
   1,2-Diacyl-sn-glycerol (didodecanoyl, n-C12:0) [periplasm] -> 1,2-Diacyl-sn-glycerol (didodecanoyl, n-C12:0) [cytosol]
   MetaNetX MNXR94675

2. 1,2 diacylglycerol transport via flipping (periplasm to cytoplasm, n-C14:0) (12DGR140tipp)
   1,2-Diacyl-sn-glycerol (ditetradecanoyl, n-C14:0) [periplasm] -> 1,2-Diacyl-sn-glycerol (ditetradecanoyl, n-C14:0) [cytosol]
   MetaNetX MNXR94676

3. 1,2 diacylglycerol transport via flipping (periplasm to cytoplasm, n-C14:1) (12DGR141tipp)
   1,2-Diacyl-sn-glycerol (ditetradec-7-enoyl, n-C14:1) [periplasm] -> 1,2-Diacyl-sn-glycerol (ditetradec-7-enoyl, n-C14:1) [cytosol]
   MetaNetX MNXR94677

4. 1,2 diacylglycerol transport via flipping (periplasm to cytoplasm, n-C16:0) (12DGR160tipp)
   1,2-Diacyl-sn-glycerol (dihexadecanoyl, n-C16:0) [periplasm] -> 1,2-Diacyl-sn-glycerol (dihexadecanoyl, n-C16:0) [cytosol]
   MetaNetX MNXR94678

5. 1,2 diacylglycerol transport via flipping (periplasm to cytoplasm, n-C16:1) (12DGR161tipp)
   1,2-Diacyl-sn-glycerol (dihexadec-9-enoyl, n-C16:1) [periplasm] -> 1,2-Diacyl-sn-glycerol (dihexadec-9-enoyl, n-C16:1) [cytosol]
   MetaNetX MNXR94679

6. 1,2 diacylglycerol transport via flipping (periplasm to cytoplasm, n-C18:0) (12DGR180tipp)
   1,2-Diacyl-sn-glycerol (dioctadecanoyl, n-C18:0) [periplasm] -> 1,2-Diacyl-sn-glycerol (dioctadecanoyl, n-C18:0) [cytosol]
   MetaNetX MNXR94680

7. 1,2 diacylglycerol transport via flipping (periplasm to cytoplasm, n-C18:1) (12DGR181tipp)
   1,2-Diacyl-sn-glycerol (dioctadec-11-enoyl, n-C18:1) [periplasm] -> 1,2-Diacyl-sn-glycerol (dioctadec-11-enoyl, n-C18:1) [cytosol]
   MetaNetX MNXR94681

8. (R)-Propane-1,2-diol facilitated transport (periplasm) (12PPDRtpp)
   (R)-Propane-1,2-diol [periplasm] <-> (R)-Propane-1,2-diol [cytosol]
   Genes: k141_89_58
   MetaNetX MNXR94683

9. (S)-Propane-1,2-diol facilitated transport (periplasm) (12PPDStpp)
   (S)-Propane-1,2-diol [periplasm] <-> (S)-Propane-1,2-diol [cytosol]
   Genes: k141_89_58
   MetaNetX MNXR94684

10. 1,4-alpha-D-glucan transport via ABC system (periplasm) (14GLUCANabcpp)
   1,4-alpha-D-glucan [periplasm] + ATP [cytosol] + H2O [cytosol] -> 1,4-alpha-D-glucan [cytosol] + ADP [cytosol] + H+ [cytosol] + Phosphate [cytosol]
   Genes: k141_83_19 or k141_90_6
   MetaNetX MNXR94693

11. 2 5 diketo D gluconate transport via proton symport  reversible  periplasm (25DKGLCNt2rpp)
   2,5-diketo-D-gluconate [periplasm] + H+ [periplasm] -> 2,5-diketo-D-gluconate [cytosol] + H+ [cytosol]

12. 2-Acyl-sn-glycero-3-phosphoethanolamine (n-C12:0) transporter via facilitated diffusion (periplasm) (2AGPE120tipp)
   2-Acyl-sn-glycero-3-phosphoethanolamine (n-C12:0) [periplasm] -> 2-Acyl-sn-glycero-3-phosphoethanolamine (n-C12:0) [cytosol]
   MetaNetX MNXR94750

13. 2-Acyl-sn-glycero-3-phosphoethanolamine (n-C14:0) transporter via facilitated diffusion (periplasm) (2AGPE140tipp)
   2-Acyl-sn-glycero-3-phosphoethanolamine (n-C14:0) [periplasm] -> 2-Acyl-sn-glycero-3-phosphoethanolamine (n-C14:0) [cytosol]
   MetaNetX MNXR94751

14. 2-Acyl-sn-glycero-3-phosphoethanolamine (n-C14:1) transporter via facilitated diffusion (periplasm) (2AGPE141tipp)
   2-Acyl-sn-glycero-3-phosphoethanolamine (n-C14:1) [periplasm] -> 2-Acyl-sn-glycero-3-phosphoethanolamine (n-C14:1) [cytosol]
   MetaNetX MNXR94752

15. 2-Acyl-sn-glycero-3-phosphoethanolamine (n-C16:1) transporter via facilitated diffusion (periplasm) (2AGPE161tipp)
   2-Acyl-sn-glycero-3-phosphoethanolamine (n-C16:1) [periplasm] -> 2-Acyl-sn-glycero-3-phosphoethanolamine (n-C16:1) [cytosol]
   MetaNetX MNXR94754

16. 2-Acyl-sn-glycero-3-phosphoethanolamine (n-C18:0) transporter via facilitated diffusion (periplasm) (2AGPE180tipp)
   2-Acyl-sn-glycero-3-phosphoethanolamine (n-C18:0) [periplasm] -> 2-Acyl-sn-glycero-3-phosphoethanolamine (n-C18:0) [cytosol]
   MetaNetX MNXR94755

17. 2-Acyl-sn-glycero-3-phosphoethanolamine (n-C18:1) transporter via facilitated diffusion (periplasm) (2AGPE181tipp)
   2-Acyl-sn-glycero-3-phosphoethanolamine (n-C18:1) [periplasm] -> 2-Acyl-sn-glycero-3-phosphoethanolamine (n-C18:1) [cytosol]
   MetaNetX MNXR94756

18. 2-Acyl-sn-glycero-3-phosphoglycerol (n-C12:0) transporter via facilitated diffusion (periplasm) (2AGPG120tipp)
   2-Acyl-sn-glycero-3-phosphoglycerol (n-C12:0) [periplasm] -> 2-Acyl-sn-glycero-3-phosphoglycerol (n-C12:0) [cytosol]
   MetaNetX MNXR94764

19. 2-Acyl-sn-glycero-3-phosphoglycerol (n-C14:1) transporter via facilitated diffusion (periplasm) (2AGPG141tipp)
   2-Acyl-sn-glycero-3-phosphoglycerol (n-C14:1) [periplasm] -> 2-Acyl-sn-glycero-3-phosphoglycerol (n-C14:1) [cytosol]
   MetaNetX MNXR94766

20. 2-Acyl-sn-glycero-3-phosphoglycerol (n-C16:0) transporter via facilitated diffusion (periplasm) (2AGPG160tipp)
   2-Acyl-sn-glycero-3-phosphoglycerol (n-C16:0) [periplasm] -> 2-Acyl-sn-glycero-3-phosphoglycerol (n-C16:0) [cytosol]
   MetaNetX MNXR94767

21. 2-Acyl-sn-glycero-3-phosphoglycerol (n-C16:1) transporter via facilitated diffusion (periplasm) (2AGPG161tipp)
   2-Acyl-sn-glycero-3-phosphoglycerol (n-C16:1) [periplasm] -> 2-Acyl-sn-glycero-3-phosphoglycerol (n-C16:1) [cytosol]
   MetaNetX MNXR94768

22. 2-Acyl-sn-glycero-3-phosphoglycerol (n-C18:1) transporter via facilitated diffusion (periplasm) (2AGPG181tipp)
   2-Acyl-sn-glycero-3-phosphoglycerol (n-C18:1) [periplasm] -> 2-Acyl-sn-glycero-3-phosphoglycerol (n-C18:1) [cytosol]
   MetaNetX MNXR94770

23. 2 ketogluconate transporter (2DHGLCNkt_tpp)
   2-Dehydro-D-gluconate [periplasm] + H+ [periplasm] -> 2-Dehydro-D-gluconate [cytosol] + H+ [cytosol]
   MetaNetX MNXR94790

24. 4 Oxopentanoate transport via Na symport (4OXPTNtpp)
   4 Oxopentanoate [periplasm] + Sodium [periplasm] -> 4 Oxopentanoate [cytosol] + Sodium [cytosol]

25. N-Acetyl-D-glucosamine transport via PEP:Pyr PTS  (periplasm) (ACGAptspp)
   N-Acetyl-D-glucosamine [periplasm] + Phosphoenolpyruvate [cytosol] -> N-Acetyl-D-glucosamine 6-phosphate [cytosol] + Pyruvate [cytosol]
   Genes: k141_87_255
   MetaNetX MNXR95253

26. Adenine transport via proton symport (reversible) (periplasm) (ADEt2rpp)
   Adenine [periplasm] + H+ [periplasm] -> Adenine [cytosol] + H+ [cytosol]
   Genes: k141_43_39
   Rhea 28719, 28720; MetaNetX MNXR95446

27. Adenosine transport in via proton symport (periplasm) (ADNt2pp)
   Adenosine [periplasm] + H+ [periplasm] -> Adenosine [cytosol] + H+ [cytosol]
   Genes: k141_99_7
   Rhea 29987, 29988; MetaNetX MNXR95461

28. AEP transport via ABC system periplasm (AEPabcpp)
   2-Aminoethylphosphonate [periplasm] + ATP [cytosol] + H2O [cytosol] -> 2-Aminoethylphosphonate [cytosol] + ADP [cytosol] + H+ [cytosol] + Phosphate [cytosol]
   Genes: k141_58_21
   Rhea 32775, 32776; MetaNetX MNXR95498

29. D-alanyl-D-alanine (DalaDala) transport via ABC system (periplasm) (ALAALAabcpp)
   D-Alanyl-D-alanine [periplasm] + ATP [cytosol] + H2O [cytosol] -> ADP [cytosol] + D-Alanyl-D-alanine [cytosol] + H+ [cytosol] + Phosphate [cytosol]
   Genes: k141_58_21
   MetaNetX MNXR95677

30. L-alanine transport via ABC system (periplasm) (ALAabcpp)
   L-Alanine [periplasm] + ATP [cytosol] + H2O [cytosol] -> ADP [cytosol] + L-Alanine [cytosol] + H+ [cytosol] + Phosphate [cytosol]
   Genes: k141_113_76 or k141_35_136 or (k141_113_76 and k141_87_158)
   MetaNetX MNXR95703

31. L-alanine transport in via proton symport (periplasm) (ALAt2pp)
   L-Alanine [periplasm] + H+ [periplasm] -> L-Alanine [cytosol] + H+ [cytosol]
   Genes: k141_91_60
   Rhea 29443, 29444; MetaNetX MNXR95704

32. L-alanine transport in via sodium symport (periplasm) (ALAt4pp)
   L-Alanine [periplasm] + Sodium [periplasm] -> L-Alanine [cytosol] + Sodium [cytosol]
   Genes: k141_43_42
   Rhea 29283, 29284; MetaNetX MNXR95692

33. Ampicilin transport  periplasm (APCtpp)
   Ampicillin [periplasm] -> Ampicillin [cytosol]

34. L-arginine transport via ABC system (periplasm) (ARGabcpp), EC 3.6.3.21
   L-Arginine [periplasm] + ATP [cytosol] + H2O [cytosol] -> ADP [cytosol] + L-Arginine [cytosol] + H+ [cytosol] + Phosphate [cytosol]
   Genes: k141_90_20 or k141_95_61
   Rhea 29879, 29880; MetaNetX MNXR95952

35. L-aspartate transport via ABC system (periplasm) (ASPabcpp), EC 3.6.3.21
   L-Aspartate [periplasm] + ATP [cytosol] + H2O [cytosol] -> ADP [cytosol] + L-Aspartate [cytosol] + H+ [cytosol] + Phosphate [cytosol]
   Genes: k141_113_74 or k141_23_6 or k141_95_61
   Rhea 29039, 29040; MetaNetX MNXR96103

36. L-aspartate uptake via facillitated diffusion (ASPtpp)
   L-Aspartate [periplasm] <-> L-Aspartate [cytosol]
   Genes: k141_95_189

37. Succinate:aspartate antiporter (periplasm) (SUCASPtpp)
   L-Aspartate [periplasm] + Succinate [cytosol] <-> L-Aspartate [cytosol] + Succinate [periplasm]
   Genes: k141_34_103
   Rhea 29343, 29344; MetaNetX MNXR104611

38. Succinate transport via diffusion in (periplasm) (SUCCt1pp)
   Succinate [periplasm] <-> Succinate [cytosol]
   Genes: k141_95_189

39. Succinate:fumarate antiporter (periplasm) (SUCFUMtpp)
   Fumarate [periplasm] + Succinate [cytosol] <-> Fumarate [cytosol] + Succinate [periplasm]
   Genes: k141_34_103
   Rhea 29323, 29324; MetaNetX MNXR104633

40. Fumarate transport via diffusion in (periplasm) (FUMt1pp)
   Fumarate [periplasm] <-> Fumarate [cytosol]
   Genes: k141_95_189

41. Succintate transport via proton symport (3 H) (periplasm) (SUCCt2_3pp)
   3 H+ [periplasm] + Succinate [periplasm] -> 3 H+ [cytosol] + Succinate [cytosol]
   Genes: k141_34_103
   MetaNetX MNXR104621

42. Succinate:malate antiporter (periplasm) (SUCMALtpp)
   L-Malate [periplasm] + Succinate [cytosol] <-> L-Malate [cytosol] + Succinate [periplasm]
   Genes: k141_34_103
   Rhea 29327, 29328; MetaNetX MNXR97456

43. Succinate:D-tartrate antiporter (periplasm) (SUCTARTtpp)
   Succinate [cytosol] + D-tartrate [periplasm] <-> Succinate [periplasm] + D-tartrate [cytosol]
   Genes: k141_34_103
   Rhea 34763, 34764; MetaNetX MNXR104642

44. D Tartrate facilitated transport periplasm (TARTRDtpp)
   D-tartrate [periplasm] <-> D-tartrate [cytosol]
   Genes: k141_87_93
   Rhea 35199, 35200; MetaNetX MNXR104722

45. L-asparate transport via proton symport (3 H) (periplasm) (ASPt2_3pp)
   L-Aspartate [periplasm] + 3 H+ [periplasm] -> L-Aspartate [cytosol] + 3 H+ [cytosol]
   Genes: k141_34_103
   MetaNetX MNXR96105

46. L-aspartate transport in via proton symport (periplasm) (ASPt2pp)
   L-Aspartate [periplasm] + H+ [periplasm] -> L-Aspartate [cytosol] + H+ [cytosol]
   Genes: k141_110_349
   MetaNetX MNXR96106

47. Bicarbonate transport via ABC system (periplasm) (BCT1_syn)
   ATP [cytosol] + H2O [cytosol] + Bicarbonate [periplasm] -> ADP [cytosol] + H+ [cytosol] + Bicarbonate [cytosol] + Phosphate [cytosol]
   Genes: k141_4_59
   MetaNetX MNXR96227

48. Calcium transport via ABC system (periplasm) (CA2abcpp), EC 3.6.3.8
   ATP [cytosol] + Calcium [periplasm] + H2O [cytosol] -> ADP [cytosol] + Calcium [cytosol] + H+ [cytosol] + Phosphate [cytosol]
   Genes: k141_94_74 or k141_95_91
   Rhea 18105, 18106; MetaNetX MNXR96434

49. L-Cysteinylglycine (Cys-Gly) transport via ABC system (periplasm) (CGLYabcpp)
   ATP [cytosol] + Cys Gly [periplasm] + H2O [cytosol] -> ADP [cytosol] + Cys Gly [cytosol] + H+ [cytosol] + Phosphate [cytosol]
   Genes: k141_58_21
   MetaNetX MNXR96656

50. Choline transport via ABC system (periplasm) (CHLabcpp)
   ATP [cytosol] + Choline [periplasm] + H2O [cytosol] -> ADP [cytosol] + Choline [cytosol] + H+ [cytosol] + Phosphate [cytosol]
   Genes: k141_65_7 or (k141_65_6 and k141_65_7)
   Rhea 38715, 38716; MetaNetX MNXR96691

51. Chloramphenicol transport via diffusion  periplasm to cytosol (CMt2ppi)
   Chloramphenicol [periplasm] -> Chloramphenicol [cytosol]

52. CO2 transporter via diffusion (periplasm) (CO2tpp)
   CO2 [periplasm] <-> CO2 [cytosol]
   Genes: none (spontaneous)
   MetaNetX MNXR96810

53. L-carnitine transport via ABC system (periplasm) (CRNabcpp)
   ATP [cytosol] + L-Carnitine [periplasm] + H2O [cytosol] -> ADP [cytosol] + L-Carnitine [cytosol] + H+ [cytosol] + Phosphate [cytosol]
   Genes: k141_65_7 or (k141_65_6 and k141_65_7)
   Rhea 38719, 38720; MetaNetX MNXR96905

54. Crotonobetaine transport via ABC system (periplasm) (CTBTabcpp)
   ATP [cytosol] + Crotonobetaine [periplasm] + H2O [cytosol] -> ADP [cytosol] + Crotonobetaine [cytosol] + H+ [cytosol] + Phosphate [cytosol]
   Genes: k141_65_6 and k141_65_7
   MetaNetX MNXR96938

55. Cronobetaine outward transport (H+ antiport) (CTBTt2rpp)
   Crotonobetaine [periplasm] + H+ [periplasm] <-> Crotonobetaine [cytosol] + H+ [cytosol]
   MetaNetX MNXR96939

56. Copper transport via ABC system (periplasm) (CUabcpp), EC 3.6.3.4
   ATP [cytosol] + Copper [periplasm] + H2O [cytosol] -> ADP [cytosol] + Copper [cytosol] + H+ [cytosol] + Phosphate [cytosol]
   Genes: k141_110_265 or k141_95_275
   Rhea 10376, 10377; MetaNetX MNXR96952

57. Cytidine transport in via proton symport (periplasm) (CYTDt2pp)
   Cytidine [periplasm] + H+ [periplasm] -> Cytidine [cytosol] + H+ [cytosol]
   Genes: k141_99_7
   Rhea 29983, 29984; MetaNetX MNXR97044

58. Co transport via diffusion (periplasm to cytosol) (Cotpp)
   Carbon monoxide [periplasm] <-> Carbon monoxide [cytosol]
   Genes: none (spontaneous)
   MetaNetX MNXR96863

59. Deoxyadenosine transport in via proton symport (periplasm) (DADNt2pp)
   Deoxyadenosine [periplasm] + H+ [periplasm] -> Deoxyadenosine [cytosol] + H+ [cytosol]
   Genes: k141_99_7
   Rhea 29979, 29980; MetaNetX MNXR97080

60. D-alanine transport via ABC peptide transporter (DALAabcpp)
   D-Alanine [periplasm] + ATP [cytosol] + H2O [cytosol] -> ADP [cytosol] + D-Alanine [cytosol] + H+ [cytosol] + Phosphate [cytosol]
   Genes: k141_104_83

61. Deoxycytidine transport in via proton symport (periplasm) (DCYTt2pp)
   Deoxycytidine [periplasm] + H+ [periplasm] -> Deoxycytidine [cytosol] + H+ [cytosol]
   Genes: k141_99_7
   Rhea 29975, 29976; MetaNetX MNXR97209

62. Deoxyguanosine transport in via proton symport (periplasm) (DGSNt2pp)
   Deoxyguanosine [periplasm] + H+ [periplasm] -> Deoxyguanosine [cytosol] + H+ [cytosol]
   Genes: k141_99_7
   MetaNetX MNXR97325

63. Deoxyinosine transport in via proton symport (periplasm) (DINSt2pp)
   Deoxyinosine [periplasm] + H+ [periplasm] -> Deoxyinosine [cytosol] + H+ [cytosol]
   Genes: k141_99_7
   Rhea 29971, 29972; MetaNetX MNXR97465

64. Deoxy D ribose transport via proton symport periplasm (DRIBtpp)
   Deoxyribose [periplasm] + H+ [periplasm] -> Deoxyribose [cytosol] + H+ [cytosol]
   Genes: k141_87_18
   MetaNetX MNXR97784

65. Deoxyuridine transport in via proton symport (periplasm) (DURIt2pp)
   Deoxyuridine [periplasm] + H+ [periplasm] -> Deoxyuridine [cytosol] + H+ [cytosol]
   Genes: k141_99_7
   Rhea 29967, 29968; MetaNetX MNXR97820

66. 1-deoxy-d-xyluose transport (DXYLUDtpp)
   1-deoxy-D-xylulose [periplasm] + H+ [periplasm] -> 1-deoxy-D-xylulose [cytosol] + H+ [cytosol]
   MetaNetX MNXR97834

67. D-lactate transport via proton symport (periplasm) (D_LACt2pp)
   H+ [periplasm] + D-Lactate [periplasm] -> H+ [cytosol] + D-Lactate [cytosol]
   Genes: k141_90_57
   MetaNetX MNXR97838

68. Fatty-acid--CoA ligase (butanoate transport via vectoral Co-A coupling) (FACOAL40t2pp)
   ATP [cytosol] + Butyrate (n-C4:0) [periplasm] + CoA [cytosol] + H+ [periplasm] -> AMP [cytosol] + Butanoyl-CoA [cytosol] + H+ [cytosol] + Diphosphate [cytosol]
   Genes: k141_89_41
   MetaNetX MNXR99201

69. Fatty-acid--CoA ligase (isovalerate transport via vectoral Co-A coupling) (FACOAL50It2pp)
   3-Methylbutanoic acid [periplasm] + ATP [cytosol] + CoA [cytosol] + H+ [periplasm] -> AMP [cytosol] + H+ [cytosol] + Isovaleryl-CoA [cytosol] + Diphosphate [cytosol]
   Genes: k141_89_41
   MetaNetX MNXR99202

70. Fatty-acid--CoA ligase (pentanoate / valerate transport via vectoral Co-A coupling) (FACOAL50t2pp)
   ATP [cytosol] + CoA [cytosol] + H+ [periplasm] + Pentanoate [periplasm] -> AMP [cytosol] + H+ [cytosol] + Diphosphate [cytosol] + Pentanoyl-CoA [cytosol]
   Genes: k141_34_58 or k141_89_41 or k141_93_408
   MetaNetX MNXR99203

71. Formaldehyde transport via diffusion (periplasm) (FALDtpp)
   Formaldehyde [periplasm] <-> Formaldehyde [cytosol]
   Genes: none (spontaneous)
   MetaNetX MNXR99238

72. Iron (III) transport via ABC system (GTP) (periplasm) (FE3Gabcpp)
   Iron (Fe3+) [periplasm] + GTP [cytosol] + H2O [cytosol] -> Iron (Fe3+) [cytosol] + GDP [cytosol] + H+ [cytosol] + Phosphate [cytosol]
   Genes: k141_104_149
   MetaNetX MNXR99513

73. Enterochelin transport2 via ABC system periplasm (FEENTER2tpp)
   ATP [cytosol] + Enterochelin [cytosol] + H2O [cytosol] -> ADP [cytosol] + Enterochelin [periplasm] + H+ [cytosol] + Phosphate [cytosol]
   Genes: k141_93_45
   MetaNetX MNXR99542

74. Fructose transport via PEP:Pyr PTS (f6p generating) (periplasm) (FRUpts2pp)
   D-Fructose [periplasm] + Phosphoenolpyruvate [cytosol] -> D-Fructose 6-phosphate [cytosol] + Pyruvate [cytosol]
   Genes: k141_87_255
   MetaNetX MNXR99662

75. D-fructose transport via PEP:Pyr PTS (periplasm) (FRUptspp)
   D-Fructose [periplasm] + Phosphoenolpyruvate [cytosol] -> D-Fructose 1-phosphate [cytosol] + Pyruvate [cytosol]
   Genes: k141_87_255
   MetaNetX MNXR99661

76. L-fucose transport via proton symport (periplasm) (FUCtpp)
   L-Fucose [periplasm] + H+ [periplasm] -> L-Fucose [cytosol] + H+ [cytosol]
   Genes: k141_93_236
   MetaNetX MNXR99703

77. Fumarate transport via proton symport (3 H) (periplasm) (FUMt2_3pp)
   Fumarate [periplasm] + 3 H+ [periplasm] -> Fumarate [cytosol] + 3 H+ [cytosol]
   Genes: k141_34_103
   MetaNetX MNXR99712

78. D-galactarte transport via proton symport, reversible (periplasm) (GALCTt2rpp)
   D-Galactarate [periplasm] + H+ [periplasm] -> D-Galactarate [cytosol] + H+ [cytosol]
   Genes: k141_89_69 or k141_90_27
   MetaNetX MNXR99962

79. D-galactose transport via ABC system (periplasm) (GALabcpp), EC 3.6.3.17
   ATP [cytosol] + D-Galactose [periplasm] + H2O [cytosol] -> ADP [cytosol] + D-Galactose [cytosol] + H+ [cytosol] + Phosphate [cytosol]
   Genes: k141_87_158
   MetaNetX MNXR100023

80. D-galactose transport in via proton symport (periplasm) (GALt2pp)
   D-Galactose [periplasm] + H+ [periplasm] -> D-Galactose [cytosol] + H+ [cytosol]
   Genes: k141_35_99 or k141_74_34
   Rhea 29019, 29020; MetaNetX MNXR100026

81. D-glucuronate transport via proton symport, reversible (periplasm) (GLCURt2rpp)
   D-Glucuronate [periplasm] + H+ [periplasm] -> D-Glucuronate [cytosol] + H+ [cytosol]
   Genes: k141_11_181
   Rhea 28955, 28956; MetaNetX MNXR100234

82. D-glucose transport via PEP:Pyr PTS (periplasm) (GLCptspp)
   D-Glucose [periplasm] + Phosphoenolpyruvate [cytosol] -> D-Glucose 6-phosphate [cytosol] + Pyruvate [cytosol]
   Genes: k141_87_255
   MetaNetX MNXR100237

83. D-glucose transport in via proton symport (periplasm) (GLCt2pp)
   D-Glucose [periplasm] + H+ [periplasm] -> D-Glucose [cytosol] + H+ [cytosol]
   Genes: k141_35_99 or k141_58_143 or k141_74_34
   MetaNetX MNXR100238

84. L-glutamine transport via ABC system (periplasm) (GLNabcpp), EC 3.6.3.21
   ATP [cytosol] + L-Glutamine [periplasm] + H2O [cytosol] -> ADP [cytosol] + L-Glutamine [cytosol] + H+ [cytosol] + Phosphate [cytosol]
   Genes: k141_93_288
   Rhea 29895, 29896; MetaNetX MNXR100258

85. 4-aminobutyrate/glutamate antiport (periplasm) (GLUABUTt7pp)
   4-Aminobutanoate [cytosol] + L-Glutamate [periplasm] <-> 4-Aminobutanoate [periplasm] + L-Glutamate [cytosol]
   Genes: k141_50_5
   Rhea 28919, 28920; MetaNetX MNXR100276

86. Glutarate reversible transport via symport  periplasm (GLUTARt2rpp)
   Glutarate [periplasm] + H+ [periplasm] -> Glutarate [cytosol] + H+ [cytosol]

87. L-glutamate transport via ABC system (periplasm) (GLUabcpp), EC 3.6.3.21
   ATP [cytosol] + L-Glutamate [periplasm] + H2O [cytosol] -> ADP [cytosol] + L-Glutamate [cytosol] + H+ [cytosol] + Phosphate [cytosol]
   Genes: k141_113_74 or k141_23_6 or k141_95_61
   Rhea 29035, 29036; MetaNetX MNXR100299

88. L-glutamate transport via proton symport, reversible (periplasm) (GLUt2rpp)
   L-Glutamate [periplasm] + H+ [periplasm] -> L-Glutamate [cytosol] + H+ [cytosol]
   Genes: k141_110_349
   MetaNetX MNXR100300

89. Glyceraldehyde facilitated diffusion (periplasm) (GLYALDtpp)
   D-Glyceraldehyde [periplasm] <-> D-Glyceraldehyde [cytosol]
   Genes: k141_89_58
   MetaNetX MNXR100311

90. Glycerol-3-phosphate : phosphate antiporter (periplasm) (GLYC3Pt6pp)
   Glycerol 3-phosphate [periplasm] + Phosphate [cytosol] -> Glycerol 3-phosphate [cytosol] + Phosphate [periplasm]
   Genes: k141_93_320
   Rhea 29015, 29016; MetaNetX MNXR100321

91. Glycolate transport via proton symport, reversible (periplasm) (GLYCLTt2rpp)
   Glycolate [periplasm] + H+ [periplasm] -> Glycolate [cytosol] + H+ [cytosol]
   Genes: k141_90_57
   Rhea 29411, 29412; MetaNetX MNXR100334

92. Glycerol transport via channel (periplasm) (GLYCtpp)
   Glycerol [cytosol] <-> Glycerol [periplasm]
   Genes: k141_89_58 (can also be spontaneous)
   Rhea 29675, 29676; MetaNetX MNXR100343

93. Glutathione export via ABC system (cytoplasm to periplasm) (GTHRDabc2pp)
   ATP [cytosol] + Reduced glutathione [cytosol] + H2O [cytosol] -> ADP [cytosol] + Reduced glutathione [periplasm] + H+ [cytosol] + Phosphate [cytosol]
   Genes: k141_50_19 or k141_87_61 or k141_93_45
   Rhea 29787, 29788; MetaNetX MNXR100447

94. Guanine transport in via proton symport (periplasm) (GUAt2pp)
   Guanine [periplasm] + H+ [periplasm] -> Guanine [cytosol] + H+ [cytosol]
   Genes: k141_43_39
   MetaNetX MNXR100466

95. Guanine transport via diffusion (periplasm) (GUAtpp)
   Guanine [periplasm] <-> Guanine [cytosol]
   Genes: k141_43_39
   MetaNetX MNXR100465

96. H2O transport via diffusion (periplasm) (H2Otpp)
   H2O [periplasm] <-> H2O [cytosol]
   Genes: k141_89_58 (can also be spontaneous)
   Rhea 29667, 29668; MetaNetX MNXR98641

97. Hydrogen transport diffusion (periplasm) (H2tpp)
   Hydrogen [periplasm] <-> Hydrogen [cytosol]
   Genes: (k141_98_33 and k141_98_35) (can also be spontaneous)
   MetaNetX MNXR100495

98. Mercury  Hg2  transport via diffusion  periplasm to cytoplasm (HG2tppi)
   Mercury charged 2 [periplasm] -> Mercury charged 2 [cytosol]

99. L-histidine transport via ABC system (periplasm) (HISabcpp), EC 3.6.3.21
   ATP [cytosol] + H2O [cytosol] + L-Histidine [periplasm] -> ADP [cytosol] + H+ [cytosol] + L-Histidine [cytosol] + Phosphate [cytosol]
   Genes: k141_35_136 or k141_95_61
   Rhea 29891, 29892; MetaNetX MNXR100644

100. L-isoleucine transport via ABC system (periplasm) (ILEabcpp)
   ATP [cytosol] + H2O [cytosol] + L-Isoleucine [periplasm] -> ADP [cytosol] + H+ [cytosol] + L-Isoleucine [cytosol] + Phosphate [cytosol]
   Genes: k141_104_83 or k141_113_76 or k141_95_61 or (k141_113_76 and k141_35_136) or (k141_113_76 and k141_87_158)
   Rhea 29819, 29820; MetaNetX MNXR100821

101. Indole transport via proton symport, irreversible (periplasm) (INDOLEt2pp)
   H+ [periplasm] + Indole [periplasm] -> H+ [cytosol] + Indole [cytosol]
   Genes: k141_75_29 or (k141_31_25 and k141_75_29) or (k141_58_12 and k141_75_29)
   Rhea 29227, 29228; MetaNetX MNXR100835

102. L-alanyl-D-glutamate transport in via proton symport (periplasm) (LALADGLUtpp)
   L-alanine-D-glutamate [periplasm] + H+ [periplasm] -> L-alanine-D-glutamate [cytosol] + H+ [cytosol]
   Genes: k141_91_60
   Rhea 35123, 35124; MetaNetX MNXR101004

103. L-alanyl-L-glutamate transport in via proton symport (periplasm) (LALALGLUtpp)
   L-alanine-L-glutamate [periplasm] + H+ [periplasm] -> L-alanine-L-glutamate [cytosol] + H+ [cytosol]
   Genes: k141_91_60
   Rhea 35131, 35132; MetaNetX MNXR101006

104. Lactose transport via proton aniport (periplasm) (LCTSt3ipp)
   H+ [periplasm] + Lactose [cytosol] -> H+ [cytosol] + Lactose [periplasm]
   Genes: k141_95_131
   Rhea 28863, 28864; MetaNetX MNXR101026

105. L-leucine transport via ABC system (periplasm) (LEUabcpp)
   ATP [cytosol] + H2O [cytosol] + L-Leucine [periplasm] -> ADP [cytosol] + H+ [cytosol] + L-Leucine [cytosol] + Phosphate [cytosol]
   Genes: k141_104_83 or k141_113_76 or k141_35_136 or k141_95_61 or (k141_113_76 and k141_35_136) or (k141_113_76 and k141_87_158)
   Rhea 29807, 29808; MetaNetX MNXR101054

106. L-Lyxose transport via proton symport (periplasm) (LYXt2pp)
   H+ [periplasm] + L-Lyxose [periplasm] -> H+ [cytosol] + L-Lyxose [cytosol]
   Genes: k141_93_418
   MetaNetX MNXR101271

107. L-lactate reversible transport via proton symport (periplasm) (L_LACt2rpp)
   H+ [periplasm] + L-Lactate [periplasm] -> H+ [cytosol] + L-Lactate [cytosol]
   Genes: k141_90_57
   Rhea 29415, 29416; MetaNetX MNXR101277

108. Maltohexaose transport via ABC system (periplasm) (MALTHXabcpp)
   ATP [cytosol] + H2O [cytosol] + Maltohexaose [periplasm] -> ADP [cytosol] + H+ [cytosol] + Maltohexaose [cytosol] + Phosphate [cytosol]
   Genes: k141_83_19 or k141_90_6
   MetaNetX MNXR101353

109. Maltose transport via ABC system (periplasm) (MALTabcpp), EC 3.6.3.19
   ATP [cytosol] + H2O [cytosol] + Maltose [periplasm] -> ADP [cytosol] + H+ [cytosol] + Maltose [cytosol] + Phosphate [cytosol]
   Genes: k141_83_19 or k141_90_6
   Rhea 22132, 22133; MetaNetX MNXR101362

110. Maltose transport via PEP:Pyr PTS (periplasm) (MALTptspp)
   Maltose [periplasm] + Phosphoenolpyruvate [cytosol] -> Maltose 6'-phosphate [cytosol] + Pyruvate [cytosol]
   Genes: k141_87_255
   MetaNetX MNXR101363

111. Malate transport via proton symport (3 H) (periplasm) (MALt2_3pp)
   3 H+ [periplasm] + L-Malate [periplasm] -> 3 H+ [cytosol] + L-Malate [cytosol]
   Genes: k141_34_103
   MetaNetX MNXR101371

112. D-mannose transport via PEP:Pyr PTS (periplasm) (MANptspp)
   D-Mannose [periplasm] + Phosphoenolpyruvate [cytosol] -> D-Mannose 6-phosphate [cytosol] + Pyruvate [cytosol]
   Genes: k141_87_255
   MetaNetX MNXR101401

113. Methanol reversible transport via diffusion (periplasm) (MEOHtrpp)
   Methanol [periplasm] <-> Methanol [cytosol]
   Genes: none (spontaneous)
   Rhea 34871, 34872; MetaNetX MNXR101464

114. 1-O-methyl-Beta-D-glucuronate transport via proton symport (periplasm) (METGLCURt2pp)
   H+ [periplasm] + 1-O-methyl-Beta-D-glucuronate [periplasm] -> H+ [cytosol] + 1-O-methyl-Beta-D-glucuronate [cytosol]
   Genes: k141_1_144

115. L-methionine transport via ABC system (periplasm) (METabcpp)
   ATP [cytosol] + H2O [cytosol] + L-Methionine [periplasm] -> ADP [cytosol] + H+ [cytosol] + L-Methionine [cytosol] + Phosphate [cytosol]
   Genes: k141_87_293 or k141_95_61 or (k141_87_12 and k141_87_293) or (k141_87_12 and k141_90_20)
   Rhea 29779, 29780; MetaNetX MNXR101489

116. Magnesium transport in via proton symport (periplasm) (MGt2pp)
   H+ [periplasm] + Magnesium [periplasm] -> H+ [cytosol] + Magnesium [cytosol]
   Genes: k141_89_20
   MetaNetX MNXR101553

117. Passive diffusion (M_XYLtpp)
   M-Xylene [periplasm] <-> M-Xylene [cytosol]
   MetaNetX MNXR101794